Transport, extracellular in Clostridioides difficile 630
Subsystem of Clostridium difficile 630 (csbl/Jenior_CdifficileGENRE_2021), a genome-scale metabolic model of Clostridioides difficile 630. It holds 6 reactions.
The model file names no subsystems; reactions are grouped by the subsystem or pathway that their identifiers have in BiGG, VMH, KEGG or MetaCyc, so a group may be only a fragment of its pathway.

1. 2-hydroxybutyrate cotransport with proton (rxn12585_c)
   H+ [extracellular] + 2-Hydroxybutyrate [extracellular] <-> H+ [cytosol] + 2-Hydroxybutyrate [cytosol]

2. Guanosine hydrogen symport (rxn05204_c)
   H+ [extracellular] + Guanosine [extracellular] <-> H+ [cytosol] + Guanosine [cytosol]

3. deoxyguanosine transport in via proton symport (rxn09688_c)
   H+ [extracellular] + Deoxyguanosine [extracellular] <-> H+ [cytosol] + Deoxyguanosine [cytosol]

4. Transport of deoxycytidine, extracellular (rxn05205_c)
   H+ [extracellular] + Deoxycytidine [extracellular] <-> H+ [cytosol] + Deoxycytidine [cytosol]

5. Deoxyuridine symport (rxn09685_c)
   H+ [extracellular] + Deoxyuridine [extracellular] <-> H+ [cytosol] + Deoxyuridine [cytosol]

6. Transport of deoxyadenosine, extracellular (rxn05317_c)
   H+ [extracellular] + Deoxyadenosine [extracellular] <-> H+ [cytosol] + Deoxyadenosine [cytosol]